Transport in an organism or community that the file does not name
Subsystem of MicrobacteriumCGR1_model (morganerobert/MEMOTE-scores-Microbacterium-sp.CGR1-Acidithiobacillus-ferroxidans), a genome-scale metabolic model of an organism or community that the file does not name. It holds 132 reactions and 80 genes.
The model file names no subsystems; reactions are grouped by the subsystem or pathway that their identifiers have in BiGG, VMH, KEGG or MetaCyc, so a group may be only a fragment of its pathway.

reaction | equation | compartment | EC | gene rule | PMID
3_4DHBZtex2 | 3,4-Dihydroxybenzoate [extracellular space] + H+ [extracellular space] <=> 3,4-Dihydroxybenzoate [cytosol] + H+ [cytosol] | several | - | - | -
4HBZtex2 | 4-Hydroxybenzoate [extracellular space] + H+ [extracellular space] <=> 4-Hydroxybenzoate [cytosol] + H+ [cytosol] | several | - | - | -
5DGLCNt2r | 5-Dehydro-D-gluconate [extracellular space] + H+ [extracellular space] <=> 5-Dehydro-D-gluconate [cytosol] + H+ [cytosol] | several | - | AKG07_16765 | -
N-Acetyl-D-glucosamine transport via PEP:Pyr PTS | N-Acetyl-D-glucosamine [extracellular space] + Phosphoenolpyruvate [cytosol] => N-Acetyl-D-glucosamine 6-phosphate [cytosol] + Pyruvate [cytosol] | several | - | AKG07_06905 and AKG07_06910 and AKG07_06900 and AKG07_06915 and AKG07_06920 | -
Mannitol transport via PEP:Pyr PTS | D-Mannitol [extracellular space] + Phosphoenolpyruvate [cytosol] <=> D-Mannitol 1-phosphate [cytosol] + Pyruvate [cytosol] | several | - | AKG07_06900 | -
ACSERt | O-Acetyl-L-serine [cytosol] <=> O-Acetyl-L-serine [extracellular space] | several | - | - | -
ACt4 | Acetate [extracellular space] + Sodium [extracellular space] <=> Acetate [cytosol] + Sodium [cytosol] | several | - | AKG07_07560 | -
Adenosine transport in via proton symport | Adenosine [extracellular space] + H+ [extracellular space] <=> Adenosine [cytosol] + H+ [cytosol] | several | - | - | -
L-alanine transport via ABC system | L-Alanine [extracellular space] + ATP [cytosol] + H2O [cytosol] => ADP [cytosol] + L-Alanine [cytosol] + H+ [cytosol] + Phosphate [cytosol] | several | - | - | -
L asparagine reversible transport via proton symport | L-Asparagine [extracellular space] + H+ [extracellular space] <=> L-Asparagine [cytosol] + H+ [cytosol] | several | - | AKG07_12195 | -
ASO3t8 | Arsenite [cytosol] + ATP [cytosol] + H2O [cytosol] => ADP [cytosol] + Arsenite [extracellular space] + H+ [cytosol] + Phosphate [cytosol] | several | - | AKG07_14635 | -
ASO4tr | Arsenate [cytosol] + Sodium [extracellular space] <=> Arsenate [extracellular space] + Sodium [cytosol] | several | - | - | -
L-aspartate transport via ABC system | L-Aspartate [extracellular space] + ATP [cytosol] + H2O [cytosol] => ADP [cytosol] + L-Aspartate [cytosol] + H+ [cytosol] + Phosphate [cytosol] | several | 3.6.3.21 | AKG07_06590 and AKG07_06575 and AKG07_06580 and AKG07_06585 | -
L aspartate reversible transport via proton symport | L-Aspartate [extracellular space] + H+ [extracellular space] => L-Aspartate [cytosol] + H+ [cytosol] | several | - | AKG07_10070 or AKG07_02515 | -
Beta Alanine transport in via proton symport | Beta-Alanine [extracellular space] + H+ [extracellular space] => Beta-Alanine [cytosol] + H+ [cytosol] | several | - | AKG07_04555 or AKG07_12195 | -
CA2t4 | Calcium [cytosol] + H+ [extracellular space] <=> Calcium [extracellular space] + H+ [cytosol] | several | - | - | -
CD2abc | ATP [cytosol] + Cadmium [cytosol] + H2O [cytosol] => ADP [cytosol] + Cadmium [extracellular space] + H+ [cytosol] + Phosphate [cytosol] | several | - | AKG07_14230 | -
CELBabc | ATP [cytosol] + Cellobiose [extracellular space] + H2O [cytosol] => ADP [cytosol] + Cellobiose [cytosol] + H+ [cytosol] + Phosphate [cytosol] | several | - | AKG07_14885 and AKG07_14890 and AKG07_14880 and AKG07_07800 | -
Choline transport via ABC system | ATP [cytosol] + Choline [extracellular space] + H2O [cytosol] => ADP [cytosol] + Choline [cytosol] + H+ [cytosol] + Phosphate [cytosol] | several | - | AKG07_13225 and AKG07_13220 and (AKG07_09455 or AKG07_13235) and (AKG07_13230 or AKG07_09460) | -
Citrate transport out via proton antiport | Citrate [cytosol] + H+ [extracellular space] => Citrate [extracellular space] + H+ [cytosol] | several | - | - | -
Chloride transport via proton antiport (2:1) | 2 Chloride [extracellular space] + H+ [cytosol] => 2 Chloride [cytosol] + H+ [extracellular space] | several | - | - | -
Cobalt (Co+2) transport via diffusion (extracellular to cytoplasm) | Co2+ [cytosol] <=> Co2+ [extracellular space] | several | - | AKG07_11875 or AKG07_13435 | -
CSNt2r | Cytosine [extracellular space] + H+ [extracellular space] <=> Cytosine [cytosol] + H+ [cytosol] | several | - | AKG07_09240 | -
Cytidine transport in via proton symport | Cytidine [extracellular space] + H+ [extracellular space] <=> Cytidine [cytosol] + H+ [cytosol] | several | - | - | -
D-alanine transport via proton symport | D-Alanine [extracellular space] + H+ [extracellular space] <=> D-Alanine [cytosol] + H+ [cytosol] | several | - | AKG07_12195 or AKG07_12195 | -
DCAt2r | Decanoate (n-C10:0) [extracellular space] + H+ [extracellular space] <=> Decanoate (n-C10:0) [cytosol] + H+ [cytosol] | several | - | - | -
DDCAt2r | Dodecanoate (n-C12:0) [extracellular space] + H+ [extracellular space] <=> Dodecanoate (n-C12:0) [cytosol] + H+ [cytosol] | several | - | - | -
Dihydroxyacetone transport via facilitated diffusion | Dihydroxyacetone [extracellular space] <=> Dihydroxyacetone [cytosol] | several | - | - | -
D-serine transport via proton symport | H+ [extracellular space] + D-Serine [extracellular space] => H+ [cytosol] + D-Serine [cytosol] | several | - | AKG07_12195 | -
EPMt2 | Epimelibiose [extracellular space] + H+ [extracellular space] => Epimelibiose [cytosol] + H+ [cytosol] | several | - | - | -
FALDt | Formaldehyde [extracellular space] <=> Formaldehyde [cytosol] | several | - | - | -
Iron (III) transport via ABC system | ATP [cytosol] + Fe3+ [extracellular space] + H2O [cytosol] => ADP [cytosol] + Fe3+ [cytosol] + H+ [cytosol] + Phosphate [cytosol] | several | 3.6.3.30 | - | -
D-fructose transport via PEP:Pyr PTS | D-Fructose [extracellular space] + Phosphoenolpyruvate [cytosol] => D-Fructose 1-phosphate [cytosol] + Pyruvate [cytosol] | several | - | AKG07_06900 and AKG07_06915 and AKG07_06920 | -
Fumarate reversible transport via symport | Fumarate [extracellular space] + H+ [extracellular space] <=> Fumarate [cytosol] + H+ [cytosol] | several | - | AKG07_02515 | -
GALIt2 | 1 alpha D Galactosyl myo inositol [extracellular space] + H+ [extracellular space] => 1 alpha D Galactosyl myo inositol [cytosol] + H+ [cytosol] | several | - | - | -
D galactose transport in via proton symport | D-Galactose [extracellular space] + H+ [extracellular space] => D-Galactose [cytosol] + H+ [cytosol] | several | - | AKG07_12620 | -
GGLt2 | Galactosylglycerol [extracellular space] + H+ [extracellular space] => Galactosylglycerol [cytosol] + H+ [cytosol] | several | - | - | -
D-gluconate transport via proton symport, reversible | D-Gluconate [extracellular space] + H+ [extracellular space] <=> D-Gluconate [cytosol] + H+ [cytosol] | several | - | AKG07_16765 | -
D-glucuronate transport via proton symport, reversible | D-Glucuronate [extracellular space] + H+ [extracellular space] => D-Glucuronate [cytosol] + H+ [cytosol] | several | - | - | -
L-glutamine transport via ABC system | ATP [cytosol] + L-Glutamine [extracellular space] + H2O [cytosol] => ADP [cytosol] + L-Glutamine [cytosol] + H+ [cytosol] + Phosphate [cytosol] | several | 3.6.3.21 | AKG07_08300 and (AKG07_16445 or AKG07_14980) and (AKG07_08305 or AKG07_16435 or AKG07_14975) | -
L-glutamate transport via ABC system | ATP [cytosol] + L-Glutamate [extracellular space] + H2O [cytosol] => ADP [cytosol] + L-Glutamate [cytosol] + H+ [cytosol] + Phosphate [cytosol] | several | 3.6.3.21 | AKG07_06590 and AKG07_06575 and AKG07_06580 and AKG07_06585 | -
L glutamate transport via proton symport  reversible | L-Glutamate [extracellular space] + H+ [extracellular space] <=> L-Glutamate [cytosol] + H+ [cytosol] | several | - | AKG07_10070 | -
Glycine betaine transport via ABC system | ATP [cytosol] + Glycine betaine [extracellular space] + H2O [cytosol] => ADP [cytosol] + Glycine betaine [cytosol] + H+ [cytosol] + Phosphate [cytosol] | several | - | AKG07_13225 and AKG07_13220 and (AKG07_09455 or AKG07_13235) and (AKG07_13230 or AKG07_09460) | -
Glycine betaine transport via proton symport, reversible | Glycine betaine [extracellular space] + H+ [extracellular space] <=> Glycine betaine [cytosol] + H+ [cytosol] | several | - | AKG07_13920 | -
GLYCAt2r | (R)-Glycerate [extracellular space] + H+ [extracellular space] <=> (R)-Glycerate [cytosol] + H+ [cytosol] | several | - | - | -
GLYCLTt4 | Glycolate [extracellular space] + Sodium [extracellular space] => Glycolate [cytosol] + Sodium [cytosol] | several | - | AKG07_07560 | -
H2St1_scoel | Hydrogen sulfide [extracellular space] <=> Hydrogen sulfide [cytosol] | several | - | - | -
Hexadecanoate transport via proton symport | H+ [extracellular space] + Hexadecanoate (n-C16:0) [extracellular space] <=> H+ [cytosol] + Hexadecanoate (n-C16:0) [cytosol] | several | - | - | -
L histidine reversible transport via proton symport | H+ [extracellular space] + L-Histidine [extracellular space] <=> H+ [cytosol] + L-Histidine [cytosol] | several | - | AKG07_12195 | -
HOMt2 | H+ [extracellular space] + L-Homoserine [cytosol] => H+ [cytosol] + L-Homoserine [extracellular space] | several | - | AKG07_09150 | -
HXAt2r | H+ [extracellular space] + Hexanoate (n-C6:0) [extracellular space] <=> H+ [cytosol] + Hexanoate (n-C6:0) [cytosol] | several | - | - | -
L-isoleucine transport via ABC system | ATP [cytosol] + H2O [cytosol] + L-Isoleucine [extracellular space] => ADP [cytosol] + H+ [cytosol] + L-Isoleucine [cytosol] + Phosphate [cytosol] | several | - | - | -
INOSTt4 | Myo-Inositol [extracellular space] + Sodium [extracellular space] <=> Myo-Inositol [cytosol] + Sodium [cytosol] | several | - | - | -
Inosine transport in via proton symport | H+ [extracellular space] + Inosine [extracellular space] <=> H+ [cytosol] + Inosine [cytosol] | several | - | - | -
Potassium ABC transporter | ATP [cytosol] + H2O [cytosol] + Potassium [extracellular space] => ADP [cytosol] + H+ [cytosol] + Potassium [cytosol] + Phosphate [cytosol] | several | 3.6.3.10, 3.6.3.12 | (AKG07_14600 and AKG07_14605 and AKG07_14610) or (AKG07_14605 and AKG07_14600 and AKG07_14610) | -
L LACt3 | H+ [extracellular space] + L-Lactate [cytosol] => H+ [cytosol] + L-Lactate [extracellular space] | several | - | AKG07_01755 or AKG07_11570 or AKG07_12960 | -
Lactose transport via ABC system (import) | ATP [cytosol] + H2O [cytosol] + Lactose [extracellular space] => ADP [cytosol] + H+ [cytosol] + Lactose [cytosol] + Phosphate [cytosol] | several | - | AKG07_00510 and AKG07_00515 and AKG07_00505 | -
L-leucine transport via ABC system | ATP [cytosol] + H2O [cytosol] + L-Leucine [extracellular space] => ADP [cytosol] + H+ [cytosol] + L-Leucine [cytosol] + Phosphate [cytosol] | several | - | - | -
LIPOt2 | H+ [extracellular space] + Lipoate [extracellular space] => H+ [cytosol] + Lipoate [cytosol] | several | - | - | -
L lysine transport out via proton antiport reversible | H+ [extracellular space] + L-Lysine [cytosol] => H+ [cytosol] + L-Lysine [extracellular space] | several | - | AKG07_08290 | -
Maltose transport via ABC system | ATP [cytosol] + H2O [cytosol] + Maltose [extracellular space] => ADP [cytosol] + H+ [cytosol] + Maltose [cytosol] + Phosphate [cytosol] | several | 3.6.3.19 | - | -
Maltohexaose transport via ABC system | ATP [cytosol] + H2O [cytosol] + Maltohexaose [extracellular space] => ADP [cytosol] + H+ [cytosol] + Maltohexaose [cytosol] + Phosphate [cytosol] | several | - | - | -
Maltotriose transport via ABC system | ATP [cytosol] + H2O [cytosol] + Maltotriose [extracellular space] => ADP [cytosol] + H+ [cytosol] + Maltotriose [cytosol] + Phosphate [cytosol] | several | 3.6.3 | - | -
MANGLYCpts | 2(alpha-D-Mannosyl)-D-glycerate [extracellular space] + Phosphoenolpyruvate [cytosol] => 2(alpha-D-Mannosyl-6-phosphate)-D-glycerate [cytosol] + Pyruvate [cytosol] | several | - | AKG07_06900 and AKG07_06915 and AKG07_06920 | -
D-mannose transport via PEP:Pyr PTS | D-Mannose [extracellular space] + Phosphoenolpyruvate [cytosol] => D-Mannose 6-phosphate [cytosol] + Pyruvate [cytosol] | several | - | AKG07_06900 and AKG07_06915 and AKG07_06920 | -
MELTt2 | H+ [extracellular space] + Melibiitol [extracellular space] => H+ [cytosol] + Melibiitol [cytosol] | several | - | - | -
MEOHtr_scoel | Methanol [extracellular space] <=> Methanol [cytosol] | several | - | - | -
L-methionine transport via ABC system | ATP [cytosol] + H2O [cytosol] + L-Methionine [extracellular space] => ADP [cytosol] + H+ [cytosol] + L-Methionine [cytosol] + Phosphate [cytosol] | several | - | AKG07_07120 and AKG07_07115 and AKG07_07125 | -
Molybdate transport via ABC system | ATP [cytosol] + H2O [cytosol] + Molybdate [extracellular space] => ADP [cytosol] + H+ [cytosol] + Molybdate [cytosol] + Phosphate [cytosol] | several | 3.6.3.29 | AKG07_14730 and AKG07_14735 and AKG07_14740 | -
Nitrite transport in via proton symport, reversible | H+ [extracellular space] + Nitrite [extracellular space] <=> H+ [cytosol] + Nitrite [cytosol] | several | - | AKG07_10125 | -
Octadecanoate transport via proton symport | H+ [extracellular space] + Octadecanoate (n-C18:0) [extracellular space] <=> H+ [cytosol] + Octadecanoate (n-C18:0) [cytosol] | several | - | - | -
OCTAt2r | H+ [extracellular space] + Octanoate (n-C8:0) [extracellular space] <=> H+ [cytosol] + Octanoate (n-C8:0) [cytosol] | several | - | - | -
OROTt2_2 | 2 H+ [extracellular space] + Orotate [extracellular space] => 2 H+ [cytosol] + Orotate [cytosol] | several | - | AKG07_02515 | -
Oxalate transport in via proton symport | H+ [extracellular space] + Oxalate [extracellular space] <=> H+ [cytosol] + Oxalate [cytosol] | several | - | - | -
PACALDt2r | H+ [extracellular space] + Phenylacetaldehyde [extracellular space] <=> H+ [cytosol] + Phenylacetaldehyde [cytosol] | several | - | - | -
PACt2r | H+ [extracellular space] + Phenylacetic acid [extracellular space] <=> H+ [cytosol] + Phenylacetic acid [cytosol] | several | - | - | -
L phenylalanine reversible transport via proton symport | H+ [extracellular space] + L-Phenylalanine [extracellular space] <=> H+ [cytosol] + L-Phenylalanine [cytosol] | several | - | AKG07_12195 | -
Phosphate transport via ABC system | ATP [cytosol] + H2O [cytosol] + Phosphate [extracellular space] => ADP [cytosol] + H+ [cytosol] + 2 Phosphate [cytosol] | several | 3.6.3.27 | AKG07_07915 or (AKG07_07915 and AKG07_07910 and AKG07_07905 and AKG07_07900) | -
PPAt4 | Sodium [extracellular space] + Propionate (n-C3:0) [extracellular space] => Sodium [cytosol] + Propionate (n-C3:0) [cytosol] | several | - | - | -
Propionate transport inout via proton symport | H+ [extracellular space] + Propionate (n-C3:0) [extracellular space] <=> H+ [cytosol] + Propionate (n-C3:0) [cytosol] | several | - | - | -
L-proline transport via ABC system | ATP [cytosol] + H2O [cytosol] + L-Proline [extracellular space] => ADP [cytosol] + H+ [cytosol] + Phosphate [cytosol] + L-Proline [cytosol] | several | - | AKG07_13225 and AKG07_13220 and (AKG07_09455 or AKG07_13235) and (AKG07_13230 or AKG07_09460) | -
Putrescine transport via ABC system | ATP [cytosol] + H2O [cytosol] + Putrescine [extracellular space] => ADP [cytosol] + H+ [cytosol] + Phosphate [cytosol] + Putrescine [cytosol] | several | 3.6.3.31 | AKG07_07225 or AKG07_11315 or AKG07_16450 | -
PYDAMt | Pyridoxamine [extracellular space] => Pyridoxamine [cytosol] | several | - | - | -
PYDXNt | Pyridoxine [extracellular space] => Pyridoxine [cytosol] | several | - | - | -
PYDXt | Pyridoxal [extracellular space] => Pyridoxal [cytosol] | several | - | - | -
Raffinose transport in via proton symport | H+ [extracellular space] + Raffinose [extracellular space] => H+ [cytosol] + Raffinose [cytosol] | several | - | - | -
D-ribose transport via ABC system | ATP [cytosol] + H2O [cytosol] + D-Ribose [extracellular space] => ADP [cytosol] + H+ [cytosol] + Phosphate [cytosol] + D-Ribose [cytosol] | several | 3.6.3.17 | - | -
L-rhamnose transport (ATP-dependent) | ATP [cytosol] + H2O [cytosol] + L-Rhamnose [extracellular space] => ADP [cytosol] + H+ [cytosol] + Phosphate [cytosol] + L-Rhamnose [cytosol] | several | - | AKG07_15785 and AKG07_15780 and AKG07_15790 and AKG07_15775 | -
Salicin transport via PEP:Pyr PTS | Phosphoenolpyruvate [cytosol] + Salicin [extracellular space] => Pyruvate [cytosol] + Salicin 6-phosphate [cytosol] | several | - | AKG07_06900 and AKG07_06915 and AKG07_06920 | -
SBTabc | ATP [cytosol] + H2O [cytosol] + D-Sorbitol [extracellular space] => ADP [cytosol] + H+ [cytosol] + Phosphate [cytosol] + D-Sorbitol [cytosol] | several | - | - | -
L serine reversible transport via proton symport | H+ [extracellular space] + L-Serine [extracellular space] => H+ [cytosol] + L-Serine [cytosol] | several | - | AKG07_12195 | -
SKMt2 | H+ [extracellular space] + Shikimate [extracellular space] <=> H+ [cytosol] + Shikimate [cytosol] | several | - | (AKG07_15610 or AKG07_00295 or AKG07_00135) or AKG07_15610 | -
Sulfate transport in via proton symport | H+ [extracellular space] + Sulfate [extracellular space] => H+ [cytosol] + Sulfate [cytosol] | several | - | AKG07_13820 or AKG07_14360 | -
Spermidine transport via ABC system | ATP [cytosol] + H2O [cytosol] + Spermidine [extracellular space] => ADP [cytosol] + H+ [cytosol] + Phosphate [cytosol] + Spermidine [cytosol] | several | 3.6.3.31 | - | -
Sulfate transport via ABC system | ATP [cytosol] + H2O [cytosol] + Sulfate [extracellular space] => ADP [cytosol] + H+ [cytosol] + Phosphate [cytosol] + Sulfate [cytosol] | several | 3.6.3.25 | AKG07_01980 or (AKG07_14730 and AKG07_14735 and AKG07_14740) | -
Thymidine transport in via proton symport | H+ [extracellular space] + Thymidine [extracellular space] <=> H+ [cytosol] + Thymidine [cytosol] | several | - | - | -
L tryptophan reversible transport via proton symport | H+ [extracellular space] + L-Tryptophan [extracellular space] <=> H+ [cytosol] + L-Tryptophan [cytosol] | several | - | AKG07_12195 | -
Thiosulfate transport via ABC system | ATP [cytosol] + H2O [cytosol] + Thiosulfate [extracellular space] => ADP [cytosol] + H+ [cytosol] + Phosphate [cytosol] + Thiosulfate [cytosol] | several | 3.6.3.25 | AKG07_13220 | -
Tetradecanoate transport via proton symport | H+ [extracellular space] + Tetradecanoate (n-C14:0) [extracellular space] <=> H+ [cytosol] + Tetradecanoate (n-C14:0) [cytosol] | several | - | - | -
L tyrosine reversible transport via proton symport | H+ [extracellular space] + L-Tyrosine [extracellular space] <=> H+ [cytosol] + L-Tyrosine [cytosol] | several | - | AKG07_12195 | -
Uracil transport in via proton symport | H+ [extracellular space] + Uracil [extracellular space] => H+ [cytosol] + Uracil [cytosol] | several | - | AKG07_14945 | -
L-valine transport via ABC system | ATP [cytosol] + H2O [cytosol] + L-Valine [extracellular space] => ADP [cytosol] + H+ [cytosol] + Phosphate [cytosol] + L-Valine [cytosol] | several | - | - | -
VANK | H+ [extracellular space] + vanillate [extracellular space] <=> H+ [cytosol] + vanillate [cytosol] | several | - | - | -
Xanthine transport in via proton symport | H+ [extracellular space] + Xanthine [extracellular space] => H+ [cytosol] + Xanthine [cytosol] | several | - | - | -
D-xylose transport via ABC system | ATP [cytosol] + H2O [cytosol] + D-Xylose [extracellular space] => ADP [cytosol] + H+ [cytosol] + Phosphate [cytosol] + D-Xylose [cytosol] | several | - | - | -
ARGAGMt7 | Agmatine [cytosol] + L-Arginine [extracellular space] <=> Agmatine [extracellular space] + L-Arginine [cytosol] | several | - | - | -
ARGt3 | L-Arginine [cytosol] + H+ [extracellular space] => L-Arginine [extracellular space] + H+ [cytosol] | several | - | AKG07_08290 | -
CU1abc | ATP [cytosol] + Cu+ [cytosol] + H2O [cytosol] => ADP [cytosol] + Cu+ [extracellular space] + H+ [cytosol] + Phosphate [cytosol] | several | - | AKG07_14100 | -
CUt3_scoel | Cu+ [extracellular space] + H+ [cytosol] => Cu+ [cytosol] + H+ [extracellular space] | several | - | - | -
Copper transport via ABC system | ATP [cytosol] + Cu2+ [extracellular space] + H2O [cytosol] => ADP [cytosol] + Cu2+ [cytosol] + H+ [cytosol] + Phosphate [cytosol] | several | 3.6.3.4 | AKG07_14100 | -
Copper export via ATPase | ATP [cytosol] + Cu2+ [cytosol] + H2O [cytosol] => ADP [cytosol] + Cu2+ [extracellular space] + H+ [cytosol] + Phosphate [cytosol] | several | 3.6.3, 3.6.3.4 | - | -
L-cysteine transport via ABC system | ATP [cytosol] + L-Cysteine [extracellular space] + H2O [cytosol] => ADP [cytosol] + L-Cysteine [cytosol] + H+ [cytosol] + Phosphate [cytosol] | several | 3.6.3.21 | AKG07_10005 | -
CYSabc2 | ATP [cytosol] + L-Cysteine [cytosol] + H2O [cytosol] => ADP [cytosol] + L-Cysteine [extracellular space] + H+ [cytosol] + Phosphate [cytosol] | several | - | AKG07_10005 | -
CYSt | L-Cysteine [cytosol] => L-Cysteine [extracellular space] | several | - | - | -
FE2t2 | Fe2+ [extracellular space] + H+ [extracellular space] => Fe2+ [cytosol] + H+ [cytosol] | several | - | - | -
FE2t3 | Fe2+ [cytosol] + H+ [extracellular space] => Fe2+ [extracellular space] + H+ [cytosol] | several | - | AKG07_14270 or AKG07_06775 or AKG07_11585 | -
L malate reversible transport via proton symport | H+ [extracellular space] + L-Malate [extracellular space] <=> H+ [cytosol] + L-Malate [cytosol] | several | - | AKG07_02515 | -
MALt3 | H+ [extracellular space] + L-Malate [cytosol] => H+ [cytosol] + L-Malate [extracellular space] | several | - | - | -
Magnesium transport via ABC system | ATP [cytosol] + H2O [cytosol] + Magnesium [extracellular space] => ADP [cytosol] + H+ [cytosol] + Magnesium [cytosol] + Phosphate [cytosol] | several | 3.6.3.2 | - | -
MG2t | Magnesium [extracellular space] <=> Magnesium [cytosol] | several | - | AKG07_11875 or AKG07_13435 | -
Magnesium transport in/out via permease (no H+) | Magnesium [cytosol] <=> Magnesium [extracellular space] | several | - | AKG07_11875 or AKG07_13435 | -
MN2t3 | H+ [extracellular space] + Mn2+ [cytosol] => H+ [cytosol] + Mn2+ [extracellular space] | several | - | AKG07_14270 or AKG07_06775 or AKG07_11585 | -
Manganese transport in via proton symport | H+ [extracellular space] + Mn2+ [extracellular space] => H+ [cytosol] + Mn2+ [cytosol] | several | - | - | -
NI2t | Nickel [extracellular space] => Nickel [cytosol] | several | - | AKG07_11875 or AKG07_13435 | -
NI2t3 | H+ [extracellular space] + Nickel [cytosol] => H+ [cytosol] + Nickel [extracellular space] | several | - | AKG07_14270 or AKG07_06775 or AKG07_11585 | -
Niabc | ATP [cytosol] + H2O [cytosol] + Nickel [extracellular space] => ADP [cytosol] + H+ [cytosol] + Nickel [cytosol] + Phosphate [cytosol] | several | - | - | -
THRt2 | H+ [extracellular space] + L-Threonine [cytosol] => H+ [cytosol] + L-Threonine [extracellular space] | several | - | AKG07_09150 | -
L threonine reversible transport via proton symport | H+ [extracellular space] + L-Threonine [extracellular space] <=> H+ [cytosol] + L-Threonine [cytosol] | several | - | AKG07_09425 | -
Trehalose  transport via ABC system | ATP [cytosol] + H2O [cytosol] + Trehalose [extracellular space] => ADP [cytosol] + H+ [cytosol] + Phosphate [cytosol] + Trehalose [cytosol] | several | - | - | -
TREt2r | H+ [cytosol] + Trehalose [cytosol] => H+ [extracellular space] + Trehalose [extracellular space] | several | - | - | -
ZN2t3 | H+ [extracellular space] + Zinc [cytosol] => H+ [cytosol] + Zinc [extracellular space] | several | - | AKG07_14270 or AKG07_06775 or AKG07_11585 | -
Zinc transport via ABC system | ATP [cytosol] + H2O [cytosol] + Zinc [extracellular space] => ADP [cytosol] + H+ [cytosol] + Phosphate [cytosol] + Zinc [cytosol] | several | 3.6.3.5 | AKG07_14270 or AKG07_06775 or AKG07_11585 | -